AGORA2 Salmonella enterica subsp enterica serovar Agona str 20 H 06, a genome-scale metabolic model of Salmonella enterica subsp enterica serovar Agona str 20 H 06: subsystems with one or two reactions

- (Hydroxymethylphenyl)succinyl-CoA + Nicotinamide adenine dinucleotide ⇌ Benzoylsuccinyl-CoA + proton + Nicotinamide adenine dinucleotide - reduced in the cytosol. (3S)-3-Hydroxyacyl-CoA:NAD+ oxidoreductase, encoded by SA20_RS08710 or SA20_RS25165.
- 4-Methylmuconolactone ⇌ 3-Methylmuconolactone in the cytosol. 4-Carboxymethyl-4-methylbut-2-en-1,4-olide methylmutase, encoded by WP_000098736.1.
Subsystem: Toluene degradation

- 3-hydroxypropanoyl-CoA(4-) ⇌ Water + acryloyl-CoA(4-) in the cytosol. 3-Hydroxypropionyl-CoA hydro-lyase, encoded by (SA20_RS08710 or SA20_RS25165) or (SA20_RS17940 or WP_001069128.1).
Subsystem: Carbon fixation pathways in prokaryotes

- 8-[(1R,2R)-3-Oxo-2-{(Z)-pent-2-enyl}cyclopentyl]octanoate + Nicotinamide adenine dinucleotide phosphate ⇌ 9(S),13(S)-12-Oxo-PDA + proton + Nicotinamide adenine dinucleotide phosphate - reduced in the cytosol. 8-[(1R,2R)-3-oxo-2-{(Z)-pent-2-enyl}cyclopentyl]octanoate:NADP+ 4-oxidoreductase, encoded by WP_000814346.1.
Subsystem: alpha-Linolenic acid metabolism

- 2-Aminobut-2-enoate + Water ⇌ 2-Oxobutanoate + Ammonium in the cytosol. 2-Aminobut-2-enoate aminohydrolase (spontaneous), encoded by SA20_RS18255 or SA20_RS28720.
Subsystem: Glycine, serine and threonine metabolism

- (2-Aminoethyl)phosphonate + Pyruvate → L-alanine + Phosphonoacetaldehyde in the cytosol. 2 aminoethylphosphonate pyruvate transaminase (EC 2.6.1.37), encoded by SA20_RS20485.
Subsystem: Phosphonate and phosphinate metabolism

- Biuret + Water ⇌ Allophanate + Ammonium in the cytosol. biuret amidohydrolase, encoded by SA20_RS28465 or WP_000114987.1.
- Biuret + Water + proton ⇌ Carbon dioxide + Ammonium + Urea in the cytosol. Biuret amidohydrolase, encoded by WP_000114987.1 or SA20_RS28465.
Subsystem: Atrazine degradation

- Benzamide [extracellular space] ⇌ Benzamide [periplasm]. Benzamide diffusion extracellular to periplasm, no gene assigned.
Subsystem: Transport, extracellular

- cis-1,2-dihydroxycyclohexa-3,5-diene-1-carboxylate + Nicotinamide adenine dinucleotide → Catechol + Carbon dioxide + proton + Nicotinamide adenine dinucleotide - reduced in the cytosol. 1,2-dihydrodihydroxybenzoate dehydrogenase (EC 1.3.1.25), encoded by WP_001112174.1.
- 4-Carboxy-2-hydroxymuconate semialdehyde + Water ⇌ 4-Carboxy-2-oxo-4-pentenoate + Formate + proton in the cytosol. 4-Carboxy-2-hydroxymuconate semialdehyde Hydrolase, encoded by WP_001098923.1 or SA20_RS21880.
Subsystem: Benzoate degradation

- (3S)-Citryl-CoA ⇌ Acetyl-CoA + proton + Oxaloacetate in the cytosol. (3S)-citryl-CoA oxaloacetate-lyase (acetyl-CoA-forming), encoded by SA20_RS12895 or WP_000478653.1.
Subsystem: C5-branched dibasic acid metabolism

- 2 Ferrocytochrome C + Hydrogen peroxide + 2 proton → 2 Ferricytochrome c + 2 Water in the cytosol. Cytochrome c peroxidase (EC 1.11.1.5), encoded by WP_000724476.1.
- Water + Diphosphate → proton + 2 hydrogenphosphate in the cytosol. Inorganic Diphosphatase (EC 3.6.1.1), encoded by (WP_000055079.1 or SA20_RS13645) or WP_001231950.1.
Subsystem: Oxidative phosphorylation

- Water + Isochorismate → 2,3-Dihydro-2,3-dihydroxybenzoate + Pyruvate in the cytosol. isochorismatase (EC 3.3.2.1), encoded by SA20_RS09270 or WP_001007164.1.
- 2,3-Dihydro-2,3-dihydroxybenzoate + Nicotinamide adenine dinucleotide ⇌ 2,3-Dihydroxybenzoate + proton + Nicotinamide adenine dinucleotide - reduced in the cytosol. 2,3-dihydro-2,3-dihydroxybenzoate dehydrogenase (EC 1.3.1.28), encoded by SA20_RS09275.
Subsystem: Biosynthesis of siderophore group nonribosomal peptides

- 2,6-Dihydroxypseudooxynicotine + Water ⇌ 2,6-Dihydroxypyridine + 4-Methylaminobutyrate + proton in the cytosol. 2,6-dihydroxypseudooxynicotine hydrolase, encoded by SA20_RS21880 or WP_001098923.1.
- 2,3-Dimethylmalate ⇌ Propionate + Pyruvate in the cytosol. 2,3-Dimethylmalate pyruvate-lyase, encoded by WP_000640013.1.
Subsystem: Nicotine degradation

- L-Glutamyl-tRNA(Glu) + proton + Nicotinamide adenine dinucleotide phosphate - reduced → L-Glutamate 1-semialdehyde + Nicotinamide adenine dinucleotide phosphate + tRNA (Glu) in the cytosol. glutamyl-tRNA reductase (EC 1.2.1.70), encoded by SA20_RS17465 or WP_000173208.1.
- ATP + L-glutamate + tRNA (Glu) → AMP + L-Glutamyl-tRNA(Glu) + Diphosphate in the cytosol. Glutamyl-tRNA synthetase (EC 6.1.1.17), encoded by SA20_RS08585.
Subsystem: tRNA Charging

- Mercury + Nicotinamide adenine dinucleotide phosphate ⇌ proton + Hg2+ + Nicotinamide adenine dinucleotide phosphate - reduced in the cytosol. Hg:NADP+ oxidoreductase, encoded by SA20_RS22005.
Subsystem: Inorganic ion metabolism

- 2-Hydroxy-6-oxo-7-methylocta-2,4-dienoate + Water ⇌ proton + Isobutyrate, 2-Methylpropanoate + 2-Oxopent-4-enoate in the cytosol. 2-Hydroxy-6-oxo-7-methylocta-2,4-dienoate acylhydrolase, encoded by SA20_RS21880 or WP_001098923.1.
- Acetate + proton + 2-Oxopent-4-enoate ⇌ 2-Hydroxy-6-oxo-hept-2,4-dienoate + Water in the cytosol. 2-hydroxymuconic semi-aldehyde (m-xylene), encoded by SA20_RS21880 or WP_001098923.1.
Subsystem: Xylene degradation

- 5(S)-HPETE(1-) + 2 Reduced glutathione → 5(S)-HETE + Oxidized glutathione + Water in the cytosol. Glutathione Peroxidase (EC 1.11.1.9), encoded by SA20_RS12205 or WP_001181566.1.
Subsystem: Arachidonic acid metabolism

- Protein serine ⇌ [Protein]-D-serine in the cytosol. [Protein]-L-serine epimerase, encoded by WP_000201803.1 or SA20_RS23190.
- ATP + Protein histidine → ADP + proton + Protein N-pros-phosphohistidine in the cytosol. ATP:protein-L-histidine N(pi)-phosphotransferase, encoded by WP_000095689.1 or SA20_RS08955 or SA20_RS26560.
Subsystem: Histone phosphorylation

- cis-2-Methyl-5-isopropylhexa-2,5-dienal + Water + Nicotinamide adenine dinucleotide ⇌ cis-2-Methyl-5-isopropylhexa-2,5-dienoic acid + 2 proton + Nicotinamide adenine dinucleotide - reduced in the cytosol. cis-2-Methyl-5-isopropylhexa-2,5-dienal dehydrogenase, encoded by WP_000799940.1 or WP_001289141.1 or SA20_RS14885.
- Water + Nicotinamide adenine dinucleotide + trans-2-Methyl-5-isopropylhexa-2,5-dienal ⇌ 2 proton + Nicotinamide adenine dinucleotide - reduced + trans-2-Methyl-5-isopropylhexa-2,5-dienoic acid in the cytosol. trans-2-Methyl-5-isopropylhexa-2,5-dienal dehydrogenase, encoded by WP_000799940.1 or WP_001289141.1 or SA20_RS14885.
Subsystem: Limonene and pinene degradation

- 2-Methylnaphthalene + Fumarate → Naphthyl-2-methyl-succinic acid in the cytosol. Spore photoproduct lyase (EC 4.1.99.-), encoded by WP_001076978.1.
- Naphthyl-2-methyl-succinic acid + Succinyl-CoA ⇌ Naphthyl-2-methyl-succinyl-CoA + Succinate in the cytosol. Acetyl-CoA:acetoacetyl-CoA transferase, alpha subunit (EC 2.8.3.8) (EC 2.8.3.-), encoded by SA20_RS12125 and SA20_RS12125.
Subsystem: Naphthalene degradation

- Ornithine ⇌ D-ornithinium(1+) in the cytosol. Ornithine racemase, encoded by SA20_RS08710 or SA20_RS25165.
Subsystem: D-Arginine and D-ornithine metabolism

- ATP + Coenzyme A + proton + oxalate(2-) ⇌ AMP + oxalyl-CoA + Diphosphate in the cytosol. Oxalate:CoA ligase (AMP-forming) (EC 6.2.1.8), encoded by SA20_RS21910 or WP_000153653.1.
Subsystem: Oxalate metabolism

- (Z)-Phenylacetaldehyde oxime ⇌ Benzyl cyanide + Water in the cytosol. (Z)-phenylacetaldehyde-oxime hydro-lyase, encoded by SA20_RS18545 or SA20_RS17590 or WP_000197892.1.
Subsystem: Cyanoamino acid metabolism

- Water + Phosphonoacetaldehyde → Acetaldehyde + hydrogenphosphate in the cytosol. phosphonoacetaldehyde hydrolase (EC 3.11.1.1), encoded by SA20_RS20480 or WP_001079739.1.
Subsystem: Aminophosphonate metabolism

- Water + pantetheine → cysteaminium + (R)-Pantothenate in the cytosol. (R)-Pantetheine Amidohydrolase (EC 3.5.1.92), encoded by WP_000368450.1 or SA20_RS12365.
- N-[(R)-pantothenoyl]-L-cysteinate + ATP ⇌ N-((R)-4-Phosphopantothenoyl)-L-cysteine + ADP + proton in the cytosol. ATP:Pantothenate 4-Phosphotransferase (EC 2.7.1.33), encoded by SA20_RS21685.
Subsystem: CoA catabolism

- ATP + Lipoate ⇌ lipoyl-AMP(1-) + Diphosphate in the cytosol. RE1944 (EC 2.3.1.65), encoded by SA20_RS27540 or SA20_RS27535.
Subsystem: Lipoate metabolism

- Water + 1-phosphatidyl-1D-myo-inositol 3-phosphate(3-) ⇌ 1-phosphatidyl-1D-myo-inositol(1-) + hydrogenphosphate in the cytosol. RE3270C, encoded by WP_000106854.1.
Subsystem: Phosphatidylinositol phosphate metabolism

- Water + Sedoheptulose 1,7-bisphosphate → hydrogenphosphate + Sedoheptulose 7-phosphate in the cytosol. Sedoheptulose 1,7-bisphosphate 1-phosphohydrolase, encoded by SA20_RS22110.
Subsystem: Carbon fixation in photosynthetic organisms

- S-Adenosyl-L-methionine + Phospholipid olefinic fatty acid ⇌ S-Adenosyl-L-homocysteine + proton + Phospholipid methylene fatty acid in the cytosol. S-Adenosyl-L-methionine:unsaturated-phospholipid methyltransferase, encoded by SA20_RS25225.
Subsystem: Isoquinoline alkaloid biosynthesis

- Nicotinamide adenine dinucleotide + 5beta-cholestane-3alpha,7alpha,26-triol ⇌ proton + Nicotinamide adenine dinucleotide - reduced + 3alpha,7alpha-dihydroxy-5beta-cholestan-26-al in the cytosol. Alcohol Dehydrogenase Bile Acid Biosynthesis, encoded by WP_000864936.1 or WP_000152567.1 or SA20_RS13295 or SA20_RS16425 or SA20_RS17340.
Subsystem: Bile acid synthesis